AGORA2 Lactobacillus plantarum IPLA88: Exchange/demand reaction
Organism: Lactobacillus plantarum IPLA88
185 reactions and 124 genes.
Reactions are grouped by the subsystem they have in other AGORA2 strains.

reaction | equation | compartment | EC | gene rule | PMID
DM_atp_c_: Demand for ATP, Cytosolic | ATP + H2O → ADP + H+ + phosphate | cytoplasm | - | - | -
dreplication: DNA replication | → DNA replication | cytoplasm | - | L103_RS05640 and (WP_003643888.1 or WP_003643889.1 or WP_016511328.1 or L103_RS04640) and (WP_016511640.1 or L103_RS10565) and L103_RS10615 and L103_RS05715 and (L103_RS04930 or L103_RS07690) and (L103_RS01660 or gyrB) and L103_RS03730 and (L103_RS10730 or topA) and L103_RS10770 and L103_RS00130 and (L103_RS01640 or dnaA) and (WP_003646183.1 or WP_016511080.1 or L103_RS01675) and L103_RS00295 and (L103_RS04330 or L103_RS02810) and unknown gene and (L103_RS01665 or WP_044432746.1) and L103_RS10765 and L103_RS00160 and (L103_RS01915 or L103_RS03725) and L103_RS01645 and L103_RS10570 and unknown gene | -
pbiosynthesis: Protein biosynthesis | → Protein biosynthesis | cytoplasm | - | L103_RS06855 and L103_RS00305 and L103_RS04685 and L103_RS03435 and L103_RS03535 and L103_RS00015 and L103_RS03505 and L103_RS03365 and L103_RS03525 and L103_RS03480 and L103_RS00075 and L103_RS03740 and L103_RS05390 and L103_RS04970 and L103_RS03420 and L103_RS12790 and L103_RS03515 and L103_RS03550 and L103_RS04720 and L103_RS09810 and L103_RS04345 and L103_RS09740 and L103_RS02045 and L103_RS00080 and L103_RS03530 and unknown gene and L103_RS03540 and L103_RS03500 and unknown gene and L103_RS09440 and L103_RS03470 and L103_RS05540 and L103_RS03475 and (L103_RS05645 or fmt) and L103_RS01680 and L103_RS05395 and (L103_RS03485 or L103_RS13120) and L103_RS01690 and L103_RS05530 and L103_RS03455 and L103_RS03570 and unknown gene and (L103_RS08100 or L103_RS12500) and L103_RS04350 and L103_RS05680 and L103_RS03565 and L103_RS11310 and L103_RS01670 and L103_RS03555 and L103_RS04650 and L103_RS03460 and L103_RS12540 and (L103_RS11825 or L103_RS00895) and L103_RS07860 and L103_RS03465 and L103_RS03750 and L103_RS00300 and L103_RS03520 and L103_RS05735 and L103_RS00070 and L103_RS05755 and L103_RS00045 and L103_RS03360 and L103_RS00020 and L103_RS03430 and L103_RS09465 and unknown gene and L103_RS03545 and L103_RS13110 and L103_RS14955 and L103_RS04645 and L103_RS03510 and L103_RS03745 and L103_RS04725 and L103_RS03495 and L103_RS03490 and L103_RS04335 | -
rtranscription: RNA transcription | → RNA transcription | cytoplasm | - | L103_RS03580 and L103_RS01790 and (rnpA or L103_RS01635) and L103_RS05750 and unknown genes and L103_RS04920 and L103_RS01785 and L103_RS03425 and L103_RS05710 and L103_RS03585 and L103_RS10635 and (L103_RS04635 or rpoD) | -
Boundary reactions, cytoplasm, leaves the system: 2-(Hydroxymethyl)phenol; 4-Hydroxy-benzyl alcohol; 5-deoxyribose; 5-Methylthio-D-ribose; glycolaldehyde; Hydroquinone; Sodium; teichuronic acid (GlcA + GalNac, 45 repeating unit).
Boundary reactions, cytoplasm, both ways: 4,5-dihydroxy-2,3-pentanedione; Produced biomass; Peptidoglycan polymer (n-1 subunits).
Boundary reactions, extracellular, both ways: (3,4-dihydroxyphenyl)acetate; 3-Hydroxyphenylacetate; 4-Aminobenzoate; 4-Amino-5-hydroxymethyl-2-methylpyrimidine; 5-Methyltetrahydrofolate; 7-Aminoclonazepam; chenodeoxycholate; lithocholate; taurolithocholate; glycolithocholate; L-cysteate(1-); Glycodeoxycholic Acid; Acetate; Acetaldehyde; N-acetyl-D-glucosamine; Adenine; 2-Oxoglutarate; D-alanine; L-alanine; L-alanyl-L-aspartate; L-alanyl-L-glutamine; L-alanyl-L-glutamate; L-alanylglycine; L-alanyl-L-histidine; L-alanyl-L-leucine; L-alanyl-L-threonine; Allantoin; 7-Amino Nitrozepam; L-arabinose; Arbutin; L-arginine; L-asparagine; Biotin; butanesulfonate; benzoate; Benzamide; calcium(2+); Cadmium; cellobiose; L-cysteinylglycine; Chloramphenicol; Choline; Cholate; Choline sulfate; Citrate; Chloride; Carbon dioxide; Co2+; L-Carnitine; cytosine; Cu2+; L-cysteine; Clonazepam; deoxycholic acid; Dextrin; glycochenodeoxycholate; 1,4-Dihydroxy-2-naphthoate; 2-deoxy-D-ribose; ethanesulfonate; Ethanol; Fe2+; Fe3+; Ferrichrome; Folate; Formate; D-Fructose; D-Galactose; galactitol; D-Glucosamine; glycocholate; D-glucose; D-gluconate; L-glutamine; L-glutamate; Glycine; Glycyl-L-asparagine; Glycyl-L-aspartate; glycine betaine; Glycerol; Glycerol 3-phosphate; Gly-Cys; Glycyl-L-glutamine; Glycyl-L-glutamate; Glycylleucine; Glycyl-L-methionine; Glycylphenylalanine; Glycylproline; Glycyl-L-tyrosine; proton; Water; Hydrogen sulfide; hexanesulfonate; Hg2+; L-histidine; Hypoxanthine; L-isoleucine; Isethionic acid; potassium; Kestose (2 fru, 1 glc inulin-type fructo-oligosaccharide); Kestopentaose (4 fru, 1 glc inulin-type fructo-oligosaccharide); Kestotetraose (3 fru, 1 glc inulin-type fructo-oligosaccharide); D-lactate; L-lactate; Lactulose; Lactose; L-leucine; L-lysine; L-malate; Maltose; D-Mannose; mannotriose (beta-1,4); Melibiose; D-Methionine; L-methionine; L-methionyl-L-alanine; L-methionine-R-sulfoxide; L-Methionine Sulfoxide; magnesium; Mn2+; D-Mannitol; 3-(n-Morpholino)Propanesulfonic Acid; Menaquinone 7; methanesulfonate; Sodium; Nicotinate; Nitrosochloramphenicol; Ammonium; NMN; Nitrate; Nitrazepam, Benzalin, Neozepam; O2; Lead; L-phenylalanine; Protoheme; hydrogenphosphate; (R)-Pantothenate; L-proline; Putrescine; Pyridoxamine; Pyridoxal; Pyridoxine; Ubiquinone-8; D-ribose; Riboflavin; Salicin; D-glucitol; D-serine; L-serine; sulfate; Spermidine.
Boundary reactions, extracellular, both ways: Stachyose; Succinate; Sucrose; sulfoacetate; Taurine; taurocholate; taurochenodeoxycholate; Taurodeoxycholic acid; 5,6,7,8-Tetrahydrofolate; Thiamin; L-threonine; Trehalose; L-tryptophan; L-tyrosine; uracil; L-valine; Xanthine; aldehydo-D-xylose; Xylooligosaccharide, xylotetraose; Zinc.